ecModel (SysBioChalmers/EnzymeConstrained_humanModels): Formation and hydrolysis of cholesterol esters (part 2 of 2)
Organism: Homo sapiens
244 reactions and 3 genes.

121. (arm)
   cholesterol + linolenoyl-CoA → pmet_HMR_3661  (endoplasmic reticulum)
   Genes: SOAT1 or SOAT2

122. (No1)
   2.69e-08 prot_P35610 [extracellular] + pmet_HMR_3661 [endoplasmic reticulum] → cholesterol-ester-linolen [endoplasmic reticulum] + CoA [endoplasmic reticulum]
   Genes: SOAT1

123. (No1)
   cholesterol-ester-linolen [endoplasmic reticulum] + H2O [endoplasmic reticulum] + 6.7022e-07 prot_P38571 [extracellular] → cholesterol [endoplasmic reticulum] + H+ [endoplasmic reticulum] + linolenate [endoplasmic reticulum]
   Genes: LIPA

124. (arm)
   (6Z,9Z,12Z,15Z)-octadecatetraenoyl-CoA + cholesterol → pmet_HMR_3662  (endoplasmic reticulum)
   Genes: SOAT1 or SOAT2

125. (No1)
   2.69e-08 prot_P35610 [extracellular] + pmet_HMR_3662 [endoplasmic reticulum] → cholesterol-ester-6,9,12,15-octa [endoplasmic reticulum] + CoA [endoplasmic reticulum]
   Genes: SOAT1

126. (No1)
   cholesterol-ester-6,9,12,15-octa [endoplasmic reticulum] + H2O [endoplasmic reticulum] + 6.7022e-07 prot_P38571 [extracellular] → cholesterol [endoplasmic reticulum] + H+ [endoplasmic reticulum] + stearidonic acid [endoplasmic reticulum]
   Genes: LIPA

127. (arm)
   (8Z,11Z,14Z,17Z)-eicosatetraenoyl-CoA + cholesterol → pmet_HMR_3663  (endoplasmic reticulum)
   Genes: SOAT1 or SOAT2

128. (No1)
   2.69e-08 prot_P35610 [extracellular] + pmet_HMR_3663 [endoplasmic reticulum] → cholesterol-ester-8,11,14,17-eico [endoplasmic reticulum] + CoA [endoplasmic reticulum]
   Genes: SOAT1

129. (No1)
   cholesterol-ester-8,11,14,17-eico [endoplasmic reticulum] + H2O [endoplasmic reticulum] + 6.7022e-07 prot_P38571 [extracellular] → cholesterol [endoplasmic reticulum] + H+ [endoplasmic reticulum] + omega-3-arachidonic acid [endoplasmic reticulum]
   Genes: LIPA

130. (arm)
   (5Z,8Z,11Z,14Z,17Z)-eicosapentaenoyl-CoA + cholesterol → pmet_HMR_3664  (endoplasmic reticulum)
   Genes: SOAT1 or SOAT2

131. (No1)
   2.69e-08 prot_P35610 [extracellular] + pmet_HMR_3664 [endoplasmic reticulum] → cholesterol-ester-5,8,11,14,17-eico [endoplasmic reticulum] + CoA [endoplasmic reticulum]
   Genes: SOAT1

132. (No1)
   cholesterol-ester-5,8,11,14,17-eico [endoplasmic reticulum] + H2O [endoplasmic reticulum] + 6.7022e-07 prot_P38571 [extracellular] → cholesterol [endoplasmic reticulum] + EPA [endoplasmic reticulum] + H+ [endoplasmic reticulum]
   Genes: LIPA

133. (arm)
   (7Z,10Z,13Z,16Z,19Z)-docosapentaenoyl-CoA + cholesterol → pmet_HMR_3665  (endoplasmic reticulum)
   Genes: SOAT1 or SOAT2

134. (No1)
   2.69e-08 prot_P35610 [extracellular] + pmet_HMR_3665 [endoplasmic reticulum] → cholesterol-ester-7,10,13,16,19-docosa [endoplasmic reticulum] + CoA [endoplasmic reticulum]
   Genes: SOAT1

135. (No1)
   cholesterol-ester-7,10,13,16,19-docosa [endoplasmic reticulum] + H2O [endoplasmic reticulum] + 6.7022e-07 prot_P38571 [extracellular] → cholesterol [endoplasmic reticulum] + DPA [endoplasmic reticulum] + H+ [endoplasmic reticulum]
   Genes: LIPA

136. (arm)
   (9Z,12Z,15Z,18Z,21Z)-tetracosapentaenoyl-CoA + cholesterol → pmet_HMR_3666  (endoplasmic reticulum)
   Genes: SOAT1 or SOAT2

137. (No1)
   2.69e-08 prot_P35610 [extracellular] + pmet_HMR_3666 [endoplasmic reticulum] → cholesterol-ester-9,12,15,18,21-tetra [endoplasmic reticulum] + CoA [endoplasmic reticulum]
   Genes: SOAT1

138. (No1)
   cholesterol-ester-9,12,15,18,21-tetra [endoplasmic reticulum] + H2O [endoplasmic reticulum] + 6.7022e-07 prot_P38571 [extracellular] → (9Z,12Z,15Z,18Z,21Z)-TPA [endoplasmic reticulum] + cholesterol [endoplasmic reticulum] + H+ [endoplasmic reticulum]
   Genes: LIPA

139. (arm)
   (6Z,9Z,12Z,15Z,18Z,21Z)-tetracosahexaenoyl-CoA + cholesterol → pmet_HMR_3667  (endoplasmic reticulum)
   Genes: SOAT1 or SOAT2

140. (No1)
   2.69e-08 prot_P35610 [extracellular] + pmet_HMR_3667 [endoplasmic reticulum] → cholesterol-ester-6,9,12,15,18,21-tetra [endoplasmic reticulum] + CoA [endoplasmic reticulum]
   Genes: SOAT1

141. (No1)
   cholesterol-ester-6,9,12,15,18,21-tetra [endoplasmic reticulum] + H2O [endoplasmic reticulum] + 6.7022e-07 prot_P38571 [extracellular] → (6Z,9Z,12Z,15Z,18Z,21Z)-THA [endoplasmic reticulum] + cholesterol [endoplasmic reticulum] + H+ [endoplasmic reticulum]
   Genes: LIPA

142. (arm)
   (4Z,7Z,10Z,13Z,16Z,19Z)-docosahexaenoyl-CoA + cholesterol → pmet_HMR_3668  (endoplasmic reticulum)
   Genes: SOAT1 or SOAT2

143. (No1)
   2.69e-08 prot_P35610 [extracellular] + pmet_HMR_3668 [endoplasmic reticulum] → cholesterol-ester-4,7,10,13,16,19-doco [endoplasmic reticulum] + CoA [endoplasmic reticulum]
   Genes: SOAT1

144. (No1)
   cholesterol-ester-4,7,10,13,16,19-doco [endoplasmic reticulum] + H2O [endoplasmic reticulum] + 6.7022e-07 prot_P38571 [extracellular] → cholesterol [endoplasmic reticulum] + DHA [endoplasmic reticulum] + H+ [endoplasmic reticulum]
   Genes: LIPA

145. (arm)
   (11Z,14Z,17Z)-eicosatrienoyl-CoA + cholesterol → pmet_HMR_3669  (endoplasmic reticulum)
   Genes: SOAT1 or SOAT2

146. (No1)
   2.69e-08 prot_P35610 [extracellular] + pmet_HMR_3669 [endoplasmic reticulum] → cholesterol-ester-11,14,17-eico [endoplasmic reticulum] + CoA [endoplasmic reticulum]
   Genes: SOAT1

147. (No1)
   cholesterol-ester-11,14,17-eico [endoplasmic reticulum] + H2O [endoplasmic reticulum] + 6.7022e-07 prot_P38571 [extracellular] → (11Z,14Z,17Z)-eicosatrienoic acid [endoplasmic reticulum] + cholesterol [endoplasmic reticulum] + H+ [endoplasmic reticulum]
   Genes: LIPA

148. (arm)
   13,16,19-docosatrienoyl-CoA + cholesterol → pmet_HMR_3670  (endoplasmic reticulum)
   Genes: SOAT1 or SOAT2

149. (No1)
   2.69e-08 prot_P35610 [extracellular] + pmet_HMR_3670 [endoplasmic reticulum] → cholesterol-ester-13,16,19-doco [endoplasmic reticulum] + CoA [endoplasmic reticulum]
   Genes: SOAT1

150. (No1)
   cholesterol-ester-13,16,19-doco [endoplasmic reticulum] + H2O [endoplasmic reticulum] + 6.7022e-07 prot_P38571 [extracellular] → 13,16,19-docosatrienoic acid [endoplasmic reticulum] + cholesterol [endoplasmic reticulum] + H+ [endoplasmic reticulum]
   Genes: LIPA

151. (arm)
   10,13,16,19-docosatetraenoyl-CoA + cholesterol → pmet_HMR_3671  (endoplasmic reticulum)
   Genes: SOAT1 or SOAT2

152. (No1)
   2.69e-08 prot_P35610 [extracellular] + pmet_HMR_3671 [endoplasmic reticulum] → cholesterol-ester-10,13,16,19-docosa [endoplasmic reticulum] + CoA [endoplasmic reticulum]
   Genes: SOAT1

153. (No2)
   2.69e-08 prot_O75908 [extracellular] + pmet_HMR_3671 [endoplasmic reticulum] → cholesterol-ester-10,13,16,19-docosa [endoplasmic reticulum] + CoA [endoplasmic reticulum]
   Genes: SOAT2

154. (arm)
   12,15,18,21-tetracosatetraenoyl-CoA + cholesterol → pmet_HMR_3672  (endoplasmic reticulum)
   Genes: SOAT1 or SOAT2

155. (No1)
   2.69e-08 prot_P35610 [extracellular] + pmet_HMR_3672 [endoplasmic reticulum] → cholesterol-ester-12,15,18,21-tetracosa [endoplasmic reticulum] + CoA [endoplasmic reticulum]
   Genes: SOAT1

156. (No2)
   2.69e-08 prot_O75908 [extracellular] + pmet_HMR_3672 [endoplasmic reticulum] → cholesterol-ester-12,15,18,21-tetracosa [endoplasmic reticulum] + CoA [endoplasmic reticulum]
   Genes: SOAT2

157. (arm)
   cholesterol + linoleoyl-CoA → pmet_HMR_3673  (endoplasmic reticulum)
   Genes: SOAT1 or SOAT2

158. (No1)
   2.69e-08 prot_P35610 [extracellular] + pmet_HMR_3673 [endoplasmic reticulum] → cholesterol-ester-lin [endoplasmic reticulum] + CoA [endoplasmic reticulum]
   Genes: SOAT1

159. (No1)
   cholesterol-ester-lin [endoplasmic reticulum] + H2O [endoplasmic reticulum] + 6.7022e-07 prot_P38571 [extracellular] → cholesterol [endoplasmic reticulum] + H+ [endoplasmic reticulum] + linoleate [endoplasmic reticulum]
   Genes: LIPA

160. (arm)
   cholesterol + gamma-linolenoyl-CoA → pmet_HMR_3674  (endoplasmic reticulum)
   Genes: SOAT1 or SOAT2

161. (No1)
   2.69e-08 prot_P35610 [extracellular] + pmet_HMR_3674 [endoplasmic reticulum] → cholesterol-ester-gamma-lin [endoplasmic reticulum] + CoA [endoplasmic reticulum]
   Genes: SOAT1

162. (No1)
   cholesterol-ester-gamma-lin [endoplasmic reticulum] + H2O [endoplasmic reticulum] + 6.7022e-07 prot_P38571 [extracellular] → cholesterol [endoplasmic reticulum] + gamma-linolenate [endoplasmic reticulum] + H+ [endoplasmic reticulum]
   Genes: LIPA

163. (arm)
   cholesterol + dihomo-gamma-linolenoyl-CoA → pmet_HMR_3675  (endoplasmic reticulum)
   Genes: SOAT1 or SOAT2

164. (No1)
   2.69e-08 prot_P35610 [extracellular] + pmet_HMR_3675 [endoplasmic reticulum] → cholesterol-ester-dihomo-gamma [endoplasmic reticulum] + CoA [endoplasmic reticulum]
   Genes: SOAT1

165. (No1)
   cholesterol-ester-dihomo-gamma [endoplasmic reticulum] + H2O [endoplasmic reticulum] + 6.7022e-07 prot_P38571 [extracellular] → cholesterol [endoplasmic reticulum] + dihomo-gamma-linolenate [endoplasmic reticulum] + H+ [endoplasmic reticulum]
   Genes: LIPA

166. (arm)
   arachidonyl-CoA + cholesterol → pmet_HMR_3676  (endoplasmic reticulum)
   Genes: SOAT1 or SOAT2

167. (No1)
   2.69e-08 prot_P35610 [extracellular] + pmet_HMR_3676 [endoplasmic reticulum] → cholesterol-ester-arach [endoplasmic reticulum] + CoA [endoplasmic reticulum]
   Genes: SOAT1

168. (No1)
   cholesterol-ester-arach [endoplasmic reticulum] + H2O [endoplasmic reticulum] + 6.7022e-07 prot_P38571 [extracellular] → arachidonate [endoplasmic reticulum] + cholesterol [endoplasmic reticulum] + H+ [endoplasmic reticulum]
   Genes: LIPA

169. (arm)
   (7Z,10Z,13Z,16Z)-docosatetraenoyl-CoA + cholesterol → pmet_HMR_3677  (endoplasmic reticulum)
   Genes: SOAT1 or SOAT2

170. (No1)
   2.69e-08 prot_P35610 [extracellular] + pmet_HMR_3677 [endoplasmic reticulum] → cholesterol-ester-7,10,13,16-docosa [endoplasmic reticulum] + CoA [endoplasmic reticulum]
   Genes: SOAT1

171. (No1)
   cholesterol-ester-7,10,13,16-docosa [endoplasmic reticulum] + H2O [endoplasmic reticulum] + 6.7022e-07 prot_P38571 [extracellular] → adrenic acid [endoplasmic reticulum] + cholesterol [endoplasmic reticulum] + H+ [endoplasmic reticulum]
   Genes: LIPA

172. (arm)
   (9Z,12Z,15Z,18Z)-tetracosatetraenoyl-CoA + cholesterol → pmet_HMR_3678  (endoplasmic reticulum)
   Genes: SOAT1 or SOAT2

173. (No1)
   2.69e-08 prot_P35610 [extracellular] + pmet_HMR_3678 [endoplasmic reticulum] → cholesterol-ester-9,12,15,18-tetraco [endoplasmic reticulum] + CoA [endoplasmic reticulum]
   Genes: SOAT1

174. (No1)
   cholesterol-ester-9,12,15,18-tetraco [endoplasmic reticulum] + H2O [endoplasmic reticulum] + 6.7022e-07 prot_P38571 [extracellular] → (9Z,12Z,15Z,18Z)-TTA [endoplasmic reticulum] + cholesterol [endoplasmic reticulum] + H+ [endoplasmic reticulum]
   Genes: LIPA

175. (arm)
   (6Z,9Z,12Z,15Z,18Z)-tetracosapentaenoyl-CoA + cholesterol → pmet_HMR_3679  (endoplasmic reticulum)
   Genes: SOAT1 or SOAT2

176. (No1)
   2.69e-08 prot_P35610 [extracellular] + pmet_HMR_3679 [endoplasmic reticulum] → cholesterol-ester-6,9,12,15,18-tetraco [endoplasmic reticulum] + CoA [endoplasmic reticulum]
   Genes: SOAT1

177. (No1)
   cholesterol-ester-6,9,12,15,18-tetraco [endoplasmic reticulum] + H2O [endoplasmic reticulum] + 6.7022e-07 prot_P38571 [extracellular] → (6Z,9Z,12Z,15Z,18Z)-TPA [endoplasmic reticulum] + cholesterol [endoplasmic reticulum] + H+ [endoplasmic reticulum]
   Genes: LIPA

178. (arm)
   (4Z,7Z,10Z,13Z,16Z)-docosapentaenoyl-CoA + cholesterol → pmet_HMR_3680  (endoplasmic reticulum)
   Genes: SOAT1 or SOAT2

179. (No1)
   2.69e-08 prot_P35610 [extracellular] + pmet_HMR_3680 [endoplasmic reticulum] → cholesterol-ester-4,7,10,13,16-docosa [endoplasmic reticulum] + CoA [endoplasmic reticulum]
   Genes: SOAT1

180. (No1)
   cholesterol-ester-4,7,10,13,16-docosa [endoplasmic reticulum] + H2O [endoplasmic reticulum] + 6.7022e-07 prot_P38571 [extracellular] → (4Z,7Z,10Z,13Z,16Z)-DPA [endoplasmic reticulum] + cholesterol [endoplasmic reticulum] + H+ [endoplasmic reticulum]
   Genes: LIPA

181. (arm)
   (11Z,14Z)-eicosadienoyl-CoA + cholesterol → pmet_HMR_3681  (endoplasmic reticulum)
   Genes: SOAT1 or SOAT2

182. (No1)
   2.69e-08 prot_P35610 [extracellular] + pmet_HMR_3681 [endoplasmic reticulum] → cholesterol-ester-11,14-eicosa [endoplasmic reticulum] + CoA [endoplasmic reticulum]
   Genes: SOAT1

183. (No1)
   cholesterol-ester-11,14-eicosa [endoplasmic reticulum] + H2O [endoplasmic reticulum] + 6.7022e-07 prot_P38571 [extracellular] → (11Z,14Z)-eicosadienoic acid [endoplasmic reticulum] + cholesterol [endoplasmic reticulum] + H+ [endoplasmic reticulum]
   Genes: LIPA

184. (arm)
   (13Z,16Z)-docosadienoyl-CoA + cholesterol → pmet_HMR_3682  (endoplasmic reticulum)
   Genes: SOAT1 or SOAT2

185. (No1)
   2.69e-08 prot_P35610 [extracellular] + pmet_HMR_3682 [endoplasmic reticulum] → cholesterol-ester-13,16-docosa [endoplasmic reticulum] + CoA [endoplasmic reticulum]
   Genes: SOAT1

186. (No1)
   cholesterol-ester-13,16-docosa [endoplasmic reticulum] + H2O [endoplasmic reticulum] + 6.7022e-07 prot_P38571 [extracellular] → (13Z,16Z)-docosadienoic acid [endoplasmic reticulum] + cholesterol [endoplasmic reticulum] + H+ [endoplasmic reticulum]
   Genes: LIPA

187. (arm)
   10,13,16-docosatrienoyl-CoA + cholesterol → pmet_HMR_3683  (endoplasmic reticulum)
   Genes: SOAT1 or SOAT2

188. (No1)
   2.69e-08 prot_P35610 [extracellular] + pmet_HMR_3683 [endoplasmic reticulum] → cholesterol-ester-10,13,16-docosa [endoplasmic reticulum] + CoA [endoplasmic reticulum]
   Genes: SOAT1

189. (No2)
   2.69e-08 prot_O75908 [extracellular] + pmet_HMR_3683 [endoplasmic reticulum] → cholesterol-ester-10,13,16-docosa [endoplasmic reticulum] + CoA [endoplasmic reticulum]
   Genes: SOAT2

190. (No2)
   2.69e-08 prot_O75908 [extracellular] + pmet_HMR_3682 [endoplasmic reticulum] → cholesterol-ester-13,16-docosa [endoplasmic reticulum] + CoA [endoplasmic reticulum]
   Genes: SOAT2

191. (No2)
   2.69e-08 prot_O75908 [extracellular] + pmet_HMR_3681 [endoplasmic reticulum] → cholesterol-ester-11,14-eicosa [endoplasmic reticulum] + CoA [endoplasmic reticulum]
   Genes: SOAT2

192. (No2)
   2.69e-08 prot_O75908 [extracellular] + pmet_HMR_3680 [endoplasmic reticulum] → cholesterol-ester-4,7,10,13,16-docosa [endoplasmic reticulum] + CoA [endoplasmic reticulum]
   Genes: SOAT2

193. (No2)
   2.69e-08 prot_O75908 [extracellular] + pmet_HMR_3679 [endoplasmic reticulum] → cholesterol-ester-6,9,12,15,18-tetraco [endoplasmic reticulum] + CoA [endoplasmic reticulum]
   Genes: SOAT2

194. (No2)
   2.69e-08 prot_O75908 [extracellular] + pmet_HMR_3678 [endoplasmic reticulum] → cholesterol-ester-9,12,15,18-tetraco [endoplasmic reticulum] + CoA [endoplasmic reticulum]
   Genes: SOAT2

195. (No2)
   2.69e-08 prot_O75908 [extracellular] + pmet_HMR_3677 [endoplasmic reticulum] → cholesterol-ester-7,10,13,16-docosa [endoplasmic reticulum] + CoA [endoplasmic reticulum]
   Genes: SOAT2

196. (No2)
   2.69e-08 prot_O75908 [extracellular] + pmet_HMR_3676 [endoplasmic reticulum] → cholesterol-ester-arach [endoplasmic reticulum] + CoA [endoplasmic reticulum]
   Genes: SOAT2

197. (No2)
   2.69e-08 prot_O75908 [extracellular] + pmet_HMR_3675 [endoplasmic reticulum] → cholesterol-ester-dihomo-gamma [endoplasmic reticulum] + CoA [endoplasmic reticulum]
   Genes: SOAT2

198. (No2)
   2.69e-08 prot_O75908 [extracellular] + pmet_HMR_3674 [endoplasmic reticulum] → cholesterol-ester-gamma-lin [endoplasmic reticulum] + CoA [endoplasmic reticulum]
   Genes: SOAT2

199. (No2)
   2.69e-08 prot_O75908 [extracellular] + pmet_HMR_3673 [endoplasmic reticulum] → cholesterol-ester-lin [endoplasmic reticulum] + CoA [endoplasmic reticulum]
   Genes: SOAT2

200. (No2)
   2.69e-08 prot_O75908 [extracellular] + pmet_HMR_3670 [endoplasmic reticulum] → cholesterol-ester-13,16,19-doco [endoplasmic reticulum] + CoA [endoplasmic reticulum]
   Genes: SOAT2

201. (No2)
   2.69e-08 prot_O75908 [extracellular] + pmet_HMR_3669 [endoplasmic reticulum] → cholesterol-ester-11,14,17-eico [endoplasmic reticulum] + CoA [endoplasmic reticulum]
   Genes: SOAT2

202. (No2)
   2.69e-08 prot_O75908 [extracellular] + pmet_HMR_3668 [endoplasmic reticulum] → cholesterol-ester-4,7,10,13,16,19-doco [endoplasmic reticulum] + CoA [endoplasmic reticulum]
   Genes: SOAT2

203. (No2)
   2.69e-08 prot_O75908 [extracellular] + pmet_HMR_3667 [endoplasmic reticulum] → cholesterol-ester-6,9,12,15,18,21-tetra [endoplasmic reticulum] + CoA [endoplasmic reticulum]
   Genes: SOAT2

204. (No2)
   2.69e-08 prot_O75908 [extracellular] + pmet_HMR_3666 [endoplasmic reticulum] → cholesterol-ester-9,12,15,18,21-tetra [endoplasmic reticulum] + CoA [endoplasmic reticulum]
   Genes: SOAT2

205. (No2)
   2.69e-08 prot_O75908 [extracellular] + pmet_HMR_3665 [endoplasmic reticulum] → cholesterol-ester-7,10,13,16,19-docosa [endoplasmic reticulum] + CoA [endoplasmic reticulum]
   Genes: SOAT2

206. (No2)
   2.69e-08 prot_O75908 [extracellular] + pmet_HMR_3664 [endoplasmic reticulum] → cholesterol-ester-5,8,11,14,17-eico [endoplasmic reticulum] + CoA [endoplasmic reticulum]
   Genes: SOAT2

207. (No2)
   2.69e-08 prot_O75908 [extracellular] + pmet_HMR_3663 [endoplasmic reticulum] → cholesterol-ester-8,11,14,17-eico [endoplasmic reticulum] + CoA [endoplasmic reticulum]
   Genes: SOAT2

208. (No2)
   2.69e-08 prot_O75908 [extracellular] + pmet_HMR_3662 [endoplasmic reticulum] → cholesterol-ester-6,9,12,15-octa [endoplasmic reticulum] + CoA [endoplasmic reticulum]
   Genes: SOAT2

209. (No2)
   2.69e-08 prot_O75908 [extracellular] + pmet_HMR_3661 [endoplasmic reticulum] → cholesterol-ester-linolen [endoplasmic reticulum] + CoA [endoplasmic reticulum]
   Genes: SOAT2

210. (No2)
   2.69e-08 prot_O75908 [extracellular] + pmet_HMR_3660 [endoplasmic reticulum] → cholesterol-ester-hexecose [endoplasmic reticulum] + CoA [endoplasmic reticulum]
   Genes: SOAT2

211. (No2)
   2.69e-08 prot_O75908 [extracellular] + pmet_HMR_3659 [endoplasmic reticulum] → cholesterol-ester-hexacosa [endoplasmic reticulum] + CoA [endoplasmic reticulum]
   Genes: SOAT2

212. (No2)
   2.69e-08 prot_O75908 [extracellular] + pmet_HMR_3658 [endoplasmic reticulum] → cholesterol-ester-15-tetra [endoplasmic reticulum] + CoA [endoplasmic reticulum]
   Genes: SOAT2

213. (No2)
   2.69e-08 prot_O75908 [extracellular] + pmet_HMR_3657 [endoplasmic reticulum] → cholesterol-ester-tetraco [endoplasmic reticulum] + CoA [endoplasmic reticulum]
   Genes: SOAT2

214. (No2)
   2.69e-08 prot_O75908 [extracellular] + pmet_HMR_3656 [endoplasmic reticulum] → cholesterol-ester-trico [endoplasmic reticulum] + CoA [endoplasmic reticulum]
   Genes: SOAT2

215. (No2)
   2.69e-08 prot_O75908 [extracellular] + pmet_HMR_3655 [endoplasmic reticulum] → cholesterol-ester-11-docose [endoplasmic reticulum] + CoA [endoplasmic reticulum]
   Genes: SOAT2

216. (No2)
   2.69e-08 prot_O75908 [extracellular] + pmet_HMR_3654 [endoplasmic reticulum] → cholesterol-ester-13-docose [endoplasmic reticulum] + CoA [endoplasmic reticulum]
   Genes: SOAT2

217. (No2)
   2.69e-08 prot_O75908 [extracellular] + pmet_HMR_3653 [endoplasmic reticulum] → cholesterol-ester-docosa [endoplasmic reticulum] + CoA [endoplasmic reticulum]
   Genes: SOAT2

218. (No2)
   2.69e-08 prot_O75908 [extracellular] + pmet_HMR_3652 [endoplasmic reticulum] → cholesterol-ester-heneico [endoplasmic reticulum] + CoA [endoplasmic reticulum]
   Genes: SOAT2

219. (No2)
   2.69e-08 prot_O75908 [extracellular] + pmet_HMR_3651 [endoplasmic reticulum] → cholesterol-ester-5,8,11-eico [endoplasmic reticulum] + CoA [endoplasmic reticulum]
   Genes: SOAT2

220. (No2)
   2.69e-08 prot_O75908 [extracellular] + pmet_HMR_3650 [endoplasmic reticulum] → cholesterol-ester-8,11-eico [endoplasmic reticulum] + CoA [endoplasmic reticulum]
   Genes: SOAT2

221. (No2)
   2.69e-08 prot_O75908 [extracellular] + pmet_HMR_3649 [endoplasmic reticulum] → cholesterol-ester-9-eicose [endoplasmic reticulum] + CoA [endoplasmic reticulum]
   Genes: SOAT2

222. (No2)
   2.69e-08 prot_O75908 [extracellular] + pmet_HMR_3648 [endoplasmic reticulum] → cholesterol-ester-11-eico [endoplasmic reticulum] + CoA [endoplasmic reticulum]
   Genes: SOAT2

223. (No2)
   2.69e-08 prot_O75908 [extracellular] + pmet_HMR_3647 [endoplasmic reticulum] → cholesterol-ester-13-eicose [endoplasmic reticulum] + CoA [endoplasmic reticulum]
   Genes: SOAT2

224. (No2)
   2.69e-08 prot_O75908 [extracellular] + pmet_HMR_3646 [endoplasmic reticulum] → cholesterol-ester-eico [endoplasmic reticulum] + CoA [endoplasmic reticulum]
   Genes: SOAT2

225. (No2)
   2.69e-08 prot_O75908 [extracellular] + pmet_HMR_3645 [endoplasmic reticulum] → cholesterol-ester-nanode [endoplasmic reticulum] + CoA [endoplasmic reticulum]
   Genes: SOAT2

226. (No2)
   2.69e-08 prot_O75908 [extracellular] + pmet_HMR_3644 [endoplasmic reticulum] → cholesterol-ester-6,9-octa [endoplasmic reticulum] + CoA [endoplasmic reticulum]
   Genes: SOAT2

227. (No2)
   2.69e-08 prot_O75908 [extracellular] + pmet_HMR_3642 [endoplasmic reticulum] → cholesterol-ester-9-octa [endoplasmic reticulum] + CoA [endoplasmic reticulum]
   Genes: SOAT2

228. (No2)
   2.69e-08 prot_O75908 [extracellular] + pmet_HMR_3641 [endoplasmic reticulum] → cholesterol-ester-ol [endoplasmic reticulum] + CoA [endoplasmic reticulum]
   Genes: SOAT2

229. (No2)
   2.69e-08 prot_O75908 [extracellular] + pmet_HMR_3640 [endoplasmic reticulum] → cholesterol-ester-cis-vac [endoplasmic reticulum] + CoA [endoplasmic reticulum]
   Genes: SOAT2

230. (No2)
   2.69e-08 prot_O75908 [extracellular] + pmet_HMR_3639 [endoplasmic reticulum] → cholesterol-ester-13-octade [endoplasmic reticulum] + CoA [endoplasmic reticulum]
   Genes: SOAT2

231. (No2)
   2.69e-08 prot_O75908 [extracellular] + pmet_HMR_3638 [endoplasmic reticulum] → cholesterol-ester-stea [endoplasmic reticulum] + CoA [endoplasmic reticulum]
   Genes: SOAT2

232. (No2)
   2.69e-08 prot_O75908 [extracellular] + pmet_HMR_3637 [endoplasmic reticulum] → cholesterol-ester-9-heptade [endoplasmic reticulum] + CoA [endoplasmic reticulum]
   Genes: SOAT2

233. (No2)
   2.69e-08 prot_O75908 [extracellular] + pmet_HMR_3636 [endoplasmic reticulum] → cholesterol-ester-10-hepta [endoplasmic reticulum] + CoA [endoplasmic reticulum]
   Genes: SOAT2

234. (No2)
   2.69e-08 prot_O75908 [extracellular] + pmet_HMR_3635 [endoplasmic reticulum] → cholesterol-ester-hepta [endoplasmic reticulum] + CoA [endoplasmic reticulum]
   Genes: SOAT2

235. (No2)
   2.69e-08 prot_O75908 [extracellular] + pmet_HMR_3634 [endoplasmic reticulum] → cholesterol-ester-palmn [endoplasmic reticulum] + CoA [endoplasmic reticulum]
   Genes: SOAT2

236. (No2)
   2.69e-08 prot_O75908 [extracellular] + pmet_HMR_3633 [endoplasmic reticulum] → cholesterol-ester-7-hexa [endoplasmic reticulum] + CoA [endoplasmic reticulum]
   Genes: SOAT2

237. (No2)
   2.69e-08 prot_O75908 [extracellular] + pmet_HMR_3632 [endoplasmic reticulum] → cholesterol-ester-palm [endoplasmic reticulum] + CoA [endoplasmic reticulum]
   Genes: SOAT2

238. (No2)
   2.69e-08 prot_O75908 [extracellular] + pmet_HMR_3631 [endoplasmic reticulum] → cholesterol-ester-penta [endoplasmic reticulum] + CoA [endoplasmic reticulum]
   Genes: SOAT2

239. (No2)
   2.69e-08 prot_O75908 [extracellular] + pmet_HMR_3630 [endoplasmic reticulum] → cholesterol-ester-5-tetra [endoplasmic reticulum] + CoA [endoplasmic reticulum]
   Genes: SOAT2

240. (No2)
   2.69e-08 prot_O75908 [extracellular] + pmet_HMR_3629 [endoplasmic reticulum] → cholesterol-ester-7-tetrade [endoplasmic reticulum] + CoA [endoplasmic reticulum]
   Genes: SOAT2

241. (No2)
   2.69e-08 prot_O75908 [extracellular] + pmet_HMR_3628 [endoplasmic reticulum] → cholesterol-ester-9-tetrade [endoplasmic reticulum] + CoA [endoplasmic reticulum]
   Genes: SOAT2

242. (No2)
   2.69e-08 prot_O75908 [extracellular] + pmet_HMR_3627 [endoplasmic reticulum] → cholesterol-ester-myrist [endoplasmic reticulum] + CoA [endoplasmic reticulum]
   Genes: SOAT2

243. (No2)
   2.69e-08 prot_O75908 [extracellular] + pmet_HMR_3626 [endoplasmic reticulum] → cholesterol-ester-tridec [endoplasmic reticulum] + CoA [endoplasmic reticulum]
   Genes: SOAT2

244. (No2)
   pmet_HMR_3625 [endoplasmic reticulum] + 2.69e-08 prot_O75908 [extracellular] → cholesterol-ester-laur [endoplasmic reticulum] + CoA [endoplasmic reticulum]
   Genes: SOAT2